Glycerophospholipid metabolism in an organism or community that the file does not name
Subsystem of EromaleaeSJ2008 (maureencarey/paradigm), a genome-scale metabolic model of an organism or community that the file does not name. It holds 31 reactions and 10 genes.
The model file names no subsystems; reactions are grouped by the subsystem or pathway that their identifiers have in BiGG, VMH, KEGG or MetaCyc, so a group may be only a fragment of its pathway.

1. CDP-diacylglycerol synthetase (18:1(9Z)/16:0)
   CTP + 3 H+ + 1-(9Z)-octadecenoyl,2-hexadecanoyl-sn-glycerol 3-phosphate => CDP-1-(11Z)-octadecenoyl,2-hexadecanoyl-sn-glycerol + Diphosphate  (cytosol)
   Genes: EROM_051310-t26_1-p1

2. CDP-diacylglycerol: myo-inositol 3-phosphatidyltransferase (18:1(9Z)/16:0)
   CDP-1-(11Z)-octadecenoyl,2-hexadecanoyl-sn-glycerol + Myo-Inositol => CMP + 2 H+ + 1-Phosphatidyl-D-myo-inositol (1-(9Z)-octadecenoyl,2-hexadecanoyl, 18:1(9Z)/16:0)  (cytosol)
   Genes: EROM_010800-t26_1-p1

3. Lysophospholipase (18:0)
   1-Acyl-sn-glycero-3-phosphoethanolamine (n-C18:0) + H2O => Sn-Glycero-3-phosphoethanolamine + H+ + Octadecanoate (n-C18:0)  (cytosol)
   Genes: EROM_050030-t26_1-p1

4. Lysophospholipase (18:1(9Z))
   1-Acyl-sn-glycero-3-phosphoethanolamine (18:1(9Z)) + H2O => Sn-Glycero-3-phosphoethanolamine + H+ + Octadecenoate (18:1(9Z))  (cytosol)
   Genes: EROM_050030-t26_1-p1

5. Choline phosphate cytididyltransferase, EC 2.7.7.15
   Choline phosphate + CTP + H+ => CDPcholine + Diphosphate  (cytosol)
   Genes: EROM_101490-t26_1-p1

6. CDP-diacylglycerol synthetase (18:1(11Z)/16:0)
   CTP + 3 H+ + 1-(11Z)-octadecenoyl,2-hexadecanoyl-sn-glycerol 3-phosphate => CDP-1-(9Z)-octadecenoyl,2-hexadecanoyl-sn-glycerol + Diphosphate  (cytosol)
   Genes: EROM_051310-t26_1-p1

7. CDP-diacylglycerol: myo-inositol 3-phosphatidyltransferase (18:1(11Z)/16:0)
   CDP-1-(9Z)-octadecenoyl,2-hexadecanoyl-sn-glycerol + Myo-Inositol => CMP + 2 H+ + 1-Phosphatidyl-D-myo-inositol (1-(11Z)-octadecenoyl,2-hexadecanoyl, 18:1(11Z)/16:0)  (cytosol)
   Genes: EROM_010800-t26_1-p1

8. Lysophospholipase (18:1(11Z))
   1-Acyl-sn-glycero-3-phosphoethanolamine (18:1(11Z)) + H2O => Sn-Glycero-3-phosphoethanolamine + H+ + Octadecenoate (n-C18:1)  (cytosol)
   Genes: EROM_050030-t26_1-p1

9. Lysophospholipase (18:2(9Z,12Z))
   1-Acyl-sn-glycero-3-phosphoethanolamine (18:2(9Z,12Z)) + H2O => Sn-Glycero-3-phosphoethanolamine + H+ + Linoleic acid (all cis C18:2) n-6  (cytosol)
   Genes: EROM_050030-t26_1-p1

10. Glycerophosphodiester phosphodiesterase (Glycerophosphocholine), EC 3.1.4.46, 3.1.4.2
   Sn-Glycero-3-phosphocholine + H2O => Choline + Glycerol 3-phosphate + H+  (cytosol)
   Genes: EROM_011220-t26_1-p1

11. Glycerol 3 phosphate dehydrogenase  menaquinone 7
   Glycerol 3-phosphate + Menaquinone 7 => Dihydroxyacetone phosphate + Menaquinol 7  (cytosol)
   Genes: EROM_100750-t26_1-p1

12. Glycerol 3 phosphate dehydrogenase  NAD, EC 1.1.1.94, 1.1.1.8
   Dihydroxyacetone phosphate + H+ + NADH => Glycerol 3-phosphate + NAD+  (cytosol)
   Genes: EROM_050230-t26_1-p1

13. Phosphatidate phosphatase (n-C16:0), EC 3.1.3.4
   H2O + 1,2-dihexadecanoyl-sn-glycerol 3-phosphate => 1,2-Diacyl-sn-glycerol (dihexadecanoyl, n-C16:0) + Phosphate  (cytosol)

14. Diacylglycerol kinase (n-C14:1)
   1 2 Diacyl sn glycerol ditetradec 7 enoyl n C141 + ATP => ADP + H+ + 1,2-ditetradec-7-enoyl-sn-glycerol 3-phosphate  (cytosol)

15. CDP-diacylglycerol synthetase (n-C14:1), EC 2.7.7.41
   CTP + H+ + 1,2-ditetradec-7-enoyl-sn-glycerol 3-phosphate => CDP-1,2-ditetradec-7-enoylglycerol + Diphosphate  (cytosol)

16. Phosphatidylserine syntase (n-C14:1)
   CDP-1,2-ditetradec-7-enoylglycerol + L-Serine => CMP + H+ + Phosphatidylserine (ditetradec-7-enoyl, n-C14:1)  (cytosol)

17. Phosphatidylserine decarboxylase (n-C14:1)
   H+ + Phosphatidylserine (ditetradec-7-enoyl, n-C14:1) => CO2 + Phosphatidylethanolamine (ditetradec-7-enoyl, n-C14:1)  (cytosol)

18. Diacylglycerol kinase (n-C12:0)
   1 2 Diacyl sn glycerol didodecanoyl n C120 + ATP => ADP + H+ + 1,2-didodecanoyl-sn-glycerol 3-phosphate  (cytosol)

19. CDP-diacylglycerol synthetase (n-C12:0), EC 2.7.7.41
   CTP + H+ + 1,2-didodecanoyl-sn-glycerol 3-phosphate => CDP-1,2-didodecanoylglycerol + Diphosphate  (cytosol)

20. Phosphatidylserine syntase (n-C12:0), EC 2.7.8.8
   CDP-1,2-didodecanoylglycerol + L-Serine => CMP + H+ + Phosphatidylserine (didodecanoyl, n-C12:0)  (cytosol)

21. Phosphatidylserine decarboxylase (n-C12:0), EC 4.1.1.65
   H+ + Phosphatidylserine (didodecanoyl, n-C12:0) => CO2 + Phosphatidylethanolamine (didodecanoyl, n-C12:0)  (cytosol)

22. Diacylglycerol kinase (n-C18:1)
   1 2 Diacyl sn glycerol dioctadec 11 enoyl n C181 + ATP => ADP + H+ + 1,2-dioctadec-11-enoyl-sn-glycerol 3-phosphate  (cytosol)

23. CDP-diacylglycerol synthetase (n-C18:1), EC 2.7.7.41
   CTP + H+ + 1,2-dioctadec-11-enoyl-sn-glycerol 3-phosphate => CDP-1,2-dioctadec-11-enoylglycerol + Diphosphate  (cytosol)

24. Phosphatidylserine syntase (n-C18:1), EC 2.7.8.8
   CDP-1,2-dioctadec-11-enoylglycerol + L-Serine => CMP + H+ + Phosphatidylserine (dioctadec-11-enoyl, n-C18:1)  (cytosol)

25. Phosphatidylserine decarboxylase (n-C18:1), EC 4.1.1.65
   H+ + Phosphatidylserine (dioctadec-11-enoyl, n-C18:1) => CO2 + Phosphatidylethanolamine (dioctadec-11-enoyl, n-C18:1)  (cytosol)

26. CDP-ethanolamine: diacylglycerol ethanolamine phosphotransferase (18:0/18:1(9Z))
   1,2-Diacyl-sn-glycerol (1-octadecanoyl,2-(9Z)-octadecenoyl, 18:0/18:1(9Z)) + CDPethanolamine => CMP + H+ + Phosphatidylethanolamine (18:0/18:1(9Z))  (cytosol)
   Genes: EROM_110480-t26_1-p1

27. Phospholipase D (18:0/18:1(9Z))
   H2O + Phosphatidylethanolamine (18:0/18:1(9Z)) => Ethanolamine + H+ + 1-octadecanoyl,2-(9Z)-octadecenoyl-sn-glycerol 3-phosphate  (cytosol)

28. Ethanolamine kinase, EC 2.7.1.82
   ATP + Ethanolamine => ADP + Ethanolamine phosphate + H+  (cytosol)
   Genes: EROM_030030-t26_1-p1

29. Phosphoethanolamine cytidyltransferase, EC 2.7.7.14
   CTP + Ethanolamine phosphate + H+ => CDPethanolamine + Diphosphate  (cytosol)
   Genes: EROM_110740-t26_1-p1

30. CDP-ethanolamine: diacylglycerol ethanolamine phosphotransferase (18:1(11Z)/18:1(9Z))
   1,2-Diacyl-sn-glycerol (1-(11Z)-octadecenoyl,2-(9Z)-octadecenoyl, 18:1(11Z)/18:1(9Z)) + CDPethanolamine => CMP + H+ + Phosphatidylethanolamine (18:1(11Z)/18:1(9Z))  (cytosol)
   Genes: EROM_110480-t26_1-p1

31. CDP-ethanolamine: diacylglycerol ethanolamine phosphotransferase (18:1(9Z)/18:1(9Z))
   1,2-Diacyl-sn-glycerol (1,2-di-(9Z)-octadecenoyl, 18:1(9Z)/18:1(9Z)) + CDPethanolamine => CMP + H+ + Phosphatidylethanolamine (18:1(9Z)/18:1(9Z))  (cytosol)
   Genes: EROM_110480-t26_1-p1

Genes: EROM_010800-t26_1-p1, EROM_051310-t26_1-p1, EROM_110480-t26_1-p1, EROM_050030-t26_1-p1, EROM_100750-t26_1-p1, EROM_110740-t26_1-p1, EROM_101490-t26_1-p1, EROM_030030-t26_1-p1, EROM_050230-t26_1-p1, EROM_011220-t26_1-p1